Pathway: Fructose and mannose metabolism - Streptococcus pyogenes Alab49 (serotype M53)
KEGG pathway stz00051
Organism: Streptococcus pyogenes Alab49 (serotype M53) (Prokaryotes > Bacteria > Bacilli > Streptococcus)
Genes are placed on KEGG's reference pathway by orthology. The organism may not use every step.
Class: Metabolism > Carbohydrate metabolism

Reactions
* D-Fructose 6-phosphate <=> D-Mannose 6-phosphate. D-Mannose 6-phosphate <=> D-Fructose 6-phosphate (R00772, EC 5.3.1.8). Catalysed by mannose-6-phosphate isomerase: manA (SPYALAB49_001529).
* D-Fructose => D-Fructose 6-phosphate. ATP + D-Fructose <=> ADP + D-Fructose 6-phosphate (R00760, EC 2.7.1.4). Catalysed by fructokinase: SPYALAB49_001530.
* D-Fructose 6-phosphate => D-Fructose 1,6-bisphosphate. ATP + D-Fructose 6-phosphate <=> ADP + D-Fructose 1,6-bisphosphate (R00756, EC 2.7.1.11). Catalysed by 6-phosphofructokinase 1: pfkA (SPYALAB49_000977).
* D-Fructose 1,6-bisphosphate <=> D-Glyceraldehyde 3-phosphate. D-Fructose 1,6-bisphosphate <=> Glycerone phosphate + D-Glyceraldehyde 3-phosphate (R01068, EC 4.1.2.13). Catalysed by fructose-bisphosphate aldolase, class II: fba (SPYALAB49_001595).
* D-Glyceraldehyde 3-phosphate <=> Glycerone phosphate (R01015, EC 5.3.1.1). Catalysed by triosephosphate isomerase (TIM): tpiA (SPYALAB49_000540).
* D-Fructose 1-phosphate <=> Glycerone phosphate + D-Glyceraldehyde (R02568, EC 4.1.2.13). Catalysed by fructose-bisphosphate aldolase, class II: fba.
* D-Fructose 1-phosphate => D-Fructose 1,6-bisphosphate. ATP + D-Fructose 1-phosphate <=> ADP + D-Fructose 1,6-bisphosphate (R13203, EC 2.7.1.56). Catalysed by 1-phosphofructokinase: pfkB (SPYALAB49_000689).
* D-Fructose => D-Fructose 1-phosphate. Protein N(pi)-phospho-L-histidine + D-Fructose <=> Protein histidine + D-Fructose 1-phosphate (R03232, EC 2.7.1.202). Catalysed by fructose PTS system EIIBC or EIIC component: fruA (SPYALAB49_000690).
* D-Mannose => D-Mannose 6-phosphate. Protein N(pi)-phospho-L-histidine + D-Mannose <=> Protein histidine + D-Mannose 6-phosphate (R02630, EC 2.7.1.191). Catalysed by mannose PTS system EIIA component: SPYALAB49_000802; mannose PTS system EIIAB component: manX (SPYALAB49_001471); mannose PTS system EIIC component: SPYALAB49_001472; mannose PTS system EIID component: SPYALAB49_000805, SPYALAB49_001473.
